One subsystem of Aliivibrio_sp_A24_bc68_testmultiplegenomes (TheMEMOLab/SalmonMicrobialGenomeAtlas_SMGA), a genome-scale metabolic model of an organism or community that the file does not name: 3 reactions and 4 genes.
The model file names no subsystems; reactions are grouped by the subsystem or pathway that their identifiers have in BiGG, VMH, KEGG or MetaCyc, so a group may be only a fragment of its pathway.

- D-Fructose 6-phosphate + Glyceraldehyde 3-phosphate <-> D-Erythrose 4-phosphate + D-Xylulose 5-phosphate in the cytosol. D Fructose 6 phosphate D glyceraldehyde 3 phosphate glycolaldehyde transferase (EC 2.2.1.1), encoded by Aliivibrio_sp._A24_bc68__testmultiplegenomes.RAST.CDS.2429 or Aliivibrio_sp._A24_bc68__testmultiplegenomes.RAST.CDS.3371.
- Sedoheptulose 1,7-bisphosphate <-> Dihydroxyacetone phosphate + D-Erythrose 4-phosphate in the cytosol. Sedoheptulose 1 7 bisphosphate D glyceraldehyde 3 phosphate lyase (EC 4.1.2.-, 4.1.2.13), encoded by Aliivibrio_sp._A24_bc68__testmultiplegenomes.RAST.CDS.2426.
- ATP + D-Ribulose 5-phosphate -> H+ + ADP + D-Ribulose 1,5-bisphosphate in the cytosol. ATP D ribulose 5 phosphate 1 phosphotransferase (EC 2.7.1.19), encoded by Aliivibrio_sp._A24_bc68__testmultiplegenomes.RAST.CDS.2663.

Subsystem: Carbon fixation in photosynthetic organisms